One subsystem of Lactobacillus plantarum strain TMW 1.277 (Tjmoutinho/Lactobacillus), a genome-scale metabolic model of Lactiplantibacillus plantarum: 107 reactions and 114 genes.
The model file names no subsystems; reactions are grouped by the subsystem or pathway that their identifiers have in BiGG, VMH, KEGG or MetaCyc, so a group may be only a fragment of its pathway.

1. hydrogenase (ubiquinone-8: 2 protons), EC 1.18.99.1
   2 H+ [cytosol] + H2 [cytosol] + Ubiquinone-8 [cytosol] -> 2 H+ [extracellular] + Ubiquinol-8 [cytosol]
   Genes: 1590_._470_._peg_._964

2. L-methionine R-oxide transport via ABC system
   H2O [cytosol] + ATP [cytosol] + L-methionine R-oxide [extracellular] -> ADP [cytosol] + Phosphate [cytosol] + H+ [cytosol] + L-methionine R-oxide [cytosol]
   Genes: (1590_._470_._peg_._1464 or 1590_._470_._peg_._1966 or 1590_._470_._peg_._297) and (1590_._470_._peg_._1465 or 1590_._470_._peg_._1965 or 1590_._470_._peg_._295)

3. Lead (Pb+2) ABC transporter
   H2O [cytosol] + ATP [cytosol] + Pb [cytosol] -> ADP [cytosol] + Phosphate [cytosol] + H+ [cytosol] + Pb [extracellular]
   Genes: 1590_._470_._peg_._2587 or 1590_._470_._peg_._2805 or 1590_._470_._peg_._2837

4. glycine transport in/out via proton symport, EC 2.A.3.1.-
   Glycine [extracellular] + H+ [extracellular] <-> Glycine [cytosol] + H+ [cytosol]
   Genes: 1590_._470_._peg_._1525 or 1590_._470_._peg_._1864 or 1590_._470_._peg_._2816

5. oligopeptide-transporting ATPase, EC 3.6.3.23, 3.A.1.5.-
   H2O [cytosol] + ATP [cytosol] + L-alanylglycine [extracellular] -> ADP [cytosol] + Phosphate [cytosol] + H+ [cytosol] + L-alanylglycine [cytosol]
   Genes: 1590_._470_._peg_._1064 or 1590_._470_._peg_._1062 or 1590_._470_._peg_._1063 or (1590_._470_._peg_._1060 or 1590_._470_._peg_._17 or 1590_._470_._peg_._177 or 1590_._470_._peg_._178 or 1590_._470_._peg_._3050 or 1590_._470_._peg_._653 or 1590_._470_._peg_._79)

6. Dipeptide transport via ABC system (ala-thr), EC 3.A.1.5.-
   H2O [cytosol] + ATP [cytosol] + ala-L-Thr-L [extracellular] -> ADP [cytosol] + Phosphate [cytosol] + H+ [cytosol] + ala-L-Thr-L [cytosol]
   Genes: 1590_._470_._peg_._1064 or 1590_._470_._peg_._1062 or 1590_._470_._peg_._1063 or (1590_._470_._peg_._1060 or 1590_._470_._peg_._17 or 1590_._470_._peg_._177 or 1590_._470_._peg_._178 or 1590_._470_._peg_._3050 or 1590_._470_._peg_._653 or 1590_._470_._peg_._79)

7. Dipeptide transport via ABC system (ala-glu), EC 3.A.1.5.-
   H2O [cytosol] + ATP [cytosol] + ala-L-glu-L [extracellular] -> ADP [cytosol] + Phosphate [cytosol] + H+ [cytosol] + ala-L-glu-L [cytosol]
   Genes: 1590_._470_._peg_._1064 or 1590_._470_._peg_._1062 or 1590_._470_._peg_._1063 or (1590_._470_._peg_._1060 or 1590_._470_._peg_._17 or 1590_._470_._peg_._177 or 1590_._470_._peg_._178 or 1590_._470_._peg_._3050 or 1590_._470_._peg_._653 or 1590_._470_._peg_._79)

8. salicin transport via PEP:Pyr PTS
   Phosphoenolpyruvate [cytosol] + Salicin [extracellular] <-> Pyruvate [cytosol] + Salicin-6P [cytosol]
   Genes: (1590_._470_._peg_._1165 or 1590_._470_._peg_._2952 or 1590_._470_._peg_._2956 or 1590_._470_._peg_._747) and (1590_._470_._peg_._2952 or 1590_._470_._peg_._2956 or 1590_._470_._peg_._747) and (1590_._470_._peg_._2952 or 1590_._470_._peg_._2956 or 1590_._470_._peg_._747) and 1590_._470_._peg_._1070

9. D-glucosamine transport via PEP:Pyr PTS
   Phosphoenolpyruvate [cytosol] + GLUM [extracellular] <-> Pyruvate [cytosol] + D-Glucosamine phosphate [cytosol]
   Genes: 1590_._470_._peg_._1070

10. D-fructose transport via PEP:Pyr PTS
   Phosphoenolpyruvate [cytosol] + D-Fructose [extracellular] <-> Pyruvate [cytosol] + D-fructose-1-phosphate [cytosol]
   Genes: 1590_._470_._peg_._1070 and 1590_._470_._peg_._1735 and 1590_._470_._peg_._1735 and 1590_._470_._peg_._1735

11. mannitol transport via PEP:Pyr PTS
   Phosphoenolpyruvate [cytosol] + D-Mannitol [extracellular] <-> Pyruvate [cytosol] + D-mannitol-1-phosphate [cytosol]
   Genes: 1590_._470_._peg_._1070 and 1590_._470_._peg_._203 and 1590_._470_._peg_._203 and 1590_._470_._peg_._205

12. maltose transport via PEP:Pyr PTS
   Phosphoenolpyruvate [cytosol] + Maltose [extracellular] <-> Pyruvate [cytosol] + maltose-6-phosphate [cytosol]
   Genes: 1590_._470_._peg_._1070

13. sucrose transport via PEP:Pyr PTS
   Phosphoenolpyruvate [cytosol] + Sucrose [extracellular] <-> Pyruvate [cytosol] + 6-Phosphosucrose [cytosol]
   Genes: (1590_._470_._peg_._164 or 1590_._470_._peg_._2712 or 1590_._470_._peg_._2713) and (1590_._470_._peg_._164 or 1590_._470_._peg_._2712 or 1590_._470_._peg_._2713) and 1590_._470_._peg_._1070

14. Galactitol transport via PEP:Pyr PTS
   Phosphoenolpyruvate [cytosol] + Dulcose [extracellular] <-> Pyruvate [cytosol] + Galactitol 1-phosphate [cytosol]
   Genes: 1590_._470_._peg_._1070 and 1590_._470_._peg_._2974 and 1590_._470_._peg_._2975

15. N-Acetyl-D-glucosamine transport via PEP:Pyr PTS
   Phosphoenolpyruvate [cytosol] + N-Acetyl-D-glucosamine [extracellular] <-> Pyruvate [cytosol] + N-Acetyl-D-glucosamine 6-phosphate [cytosol]
   Genes: (1590_._470_._peg_._2135 or 1590_._470_._peg_._2515) and (1590_._470_._peg_._2135 or 1590_._470_._peg_._2515) and 1590_._470_._peg_._1070

16. arbutin transport via PEP:Pyr PTS
   Phosphoenolpyruvate [cytosol] + Ursin [extracellular] <-> Pyruvate [cytosol] + Arbutin-6P [cytosol]
   Genes: (1590_._470_._peg_._1165 or 1590_._470_._peg_._2952 or 1590_._470_._peg_._2956 or 1590_._470_._peg_._747) and (1590_._470_._peg_._2952 or 1590_._470_._peg_._2956 or 1590_._470_._peg_._747) and (1590_._470_._peg_._2952 or 1590_._470_._peg_._2956 or 1590_._470_._peg_._747) and 1590_._470_._peg_._1070

17. D-sorbitol transport via PEP:Pyr PTS
   Phosphoenolpyruvate [cytosol] + Sorbitol [extracellular] <-> Pyruvate [cytosol] + Sorbitol 6-phosphate [cytosol]
   Genes: 1590_._470_._peg_._1070 and 1590_._470_._peg_._3005 and 1590_._470_._peg_._3007

18. D-mannose transport via PEP:Pyr PTS
   Phosphoenolpyruvate [cytosol] + D-Mannose [extracellular] <-> Pyruvate [cytosol] + D-mannose-6-phosphate [cytosol]
   Genes: 1590_._470_._peg_._523 or ((1590_._470_._peg_._521 or 1590_._470_._peg_._526 or 1590_._470_._peg_._527) and (1590_._470_._peg_._521 or 1590_._470_._peg_._526 or 1590_._470_._peg_._527) and 1590_._470_._peg_._1070 and 1590_._470_._peg_._522)

19. D-glucose transport via PEP:Pyr PTS
   D-Glucose [extracellular] + Phosphoenolpyruvate [cytosol] <-> Pyruvate [cytosol] + D-glucose-6-phosphate [cytosol]
   Genes: 1590_._470_._peg_._1070

20. trehalose transport via PEP:Pyr PTS
   Phosphoenolpyruvate [cytosol] + TRHL [extracellular] <-> Pyruvate [cytosol] + Trehalose 6-phosphate [cytosol]
   Genes: (1590_._470_._peg_._224 or 1590_._470_._peg_._225 or 1590_._470_._peg_._2733) and (1590_._470_._peg_._224 or 1590_._470_._peg_._225 or 1590_._470_._peg_._2733) and 1590_._470_._peg_._1070

21. cellobiose transport via PEP:Pyr PTS
   Phosphoenolpyruvate [cytosol] + CELB [extracellular] <-> Pyruvate [cytosol] + cellobiose 6-phoshate [cytosol]
   Genes: ((1590_._470_._peg_._1164 or 1590_._470_._peg_._2336) and (1590_._470_._peg_._1166 or 1590_._470_._peg_._241 or 1590_._470_._peg_._2549 or 1590_._470_._peg_._2947 or 1590_._470_._peg_._388 or 1590_._470_._peg_._389 or 1590_._470_._peg_._392 or 1590_._470_._peg_._987)) or (1590_._470_._peg_._1165 or 1590_._470_._peg_._2337 or 1590_._470_._peg_._2548)

22. Cadmium-translocating P-type ATPase, EC 3.6.3.3, 3.6.3.46, 3.A.3.-.-
   H2O [cytosol] + ATP [cytosol] + Cd2+ [cytosol] -> ADP [cytosol] + Phosphate [cytosol] + H+ [cytosol] + Cd2+ [extracellular]
   Genes: 1590_._470_._peg_._2587 or 1590_._470_._peg_._2805 or 1590_._470_._peg_._2837

23. ATP phosphohydrolase (glycerol-3-phosphate-importing), EC 3.6.3.20, 7.6.2.j
   H2O [cytosol] + ATP [cytosol] + Glycerol-3-phosphate [extracellular] -> ADP [cytosol] + Phosphate [cytosol] + H+ [cytosol] + Glycerol-3-phosphate [cytosol]
   Genes: 1590_._470_._peg_._1112 or 1590_._470_._peg_._1111

24. H2Ot5
   H2O [cytosol] -> H2O [extracellular]

25. Na+/glutamate symport
   L-Glutamate [extracellular] + Na+ [extracellular] <-> L-Glutamate [cytosol] + Na+ [cytosol]
   Genes: 1590_._470_._peg_._2369

26. L-arabinose transport via proton symport
   H+ [extracellular] + L-Arabinose [extracellular] <-> H+ [cytosol] + L-Arabinose [cytosol]
   Genes: 1590_._470_._peg_._2985

27. oligopeptide-transporting ATPase, EC 3.6.3.23, 3.A.1.5.-
   H2O [cytosol] + ATP [cytosol] + Cys-Gly [extracellular] -> ADP [cytosol] + Phosphate [cytosol] + H+ [cytosol] + Cys-Gly [cytosol]
   Genes: 1590_._470_._peg_._1064 or 1590_._470_._peg_._1062 or 1590_._470_._peg_._1063 or (1590_._470_._peg_._1060 or 1590_._470_._peg_._17 or 1590_._470_._peg_._177 or 1590_._470_._peg_._178 or 1590_._470_._peg_._3050 or 1590_._470_._peg_._653 or 1590_._470_._peg_._79)

28. D-gluconate transport via proton symport, reversible
   H+ [extracellular] + GLCN [extracellular] <-> H+ [cytosol] + GLCN [cytosol]
   Genes: 1590_._470_._peg_._1050

29. Ammonia transport via diffusion
   NH3 [extracellular] <-> NH3 [cytosol]
   Genes: 1590_._470_._peg_._307

30. iron (II) transport via ABC system
   H2O [cytosol] + ATP [cytosol] + Fe2+ [extracellular] -> ADP [cytosol] + Phosphate [cytosol] + H+ [cytosol] + Fe2+ [cytosol]
   Genes: 1590_._470_._peg_._1234

31. oligopeptide-transporting ATPase, EC 3.6.3.23, 3.A.1.5.-
   H2O [cytosol] + ATP [cytosol] + Gly-Met [extracellular] -> ADP [cytosol] + Phosphate [cytosol] + H+ [cytosol] + Gly-Met [cytosol]
   Genes: 1590_._470_._peg_._1064 or 1590_._470_._peg_._1062 or 1590_._470_._peg_._1063 or (1590_._470_._peg_._1060 or 1590_._470_._peg_._17 or 1590_._470_._peg_._177 or 1590_._470_._peg_._178 or 1590_._470_._peg_._3050 or 1590_._470_._peg_._653 or 1590_._470_._peg_._79)

32. phosphate-transporting ATPase, EC 3.6.3.27, 3.A.1.7.-, 7.3.2.1
   H2O [cytosol] + ATP [cytosol] + Phosphate [extracellular] <-> ADP [cytosol] + 2 Phosphate [cytosol] + H+ [cytosol]
   Genes: (1590_._470_._peg_._603 or 1590_._470_._peg_._613) and (1590_._470_._peg_._616 or 1590_._470_._peg_._617) and 1590_._470_._peg_._614 and 1590_._470_._peg_._615

33. nonpolar-amino-acid-transporting ATPase, EC 3.6.3.22
   H2O [cytosol] + ATP [cytosol] + L-Methionine [extracellular] -> ADP [cytosol] + Phosphate [cytosol] + L-Methionine [cytosol] + H+ [cytosol]
   Genes: (1590_._470_._peg_._1464 or 1590_._470_._peg_._1966 or 1590_._470_._peg_._297) and (1590_._470_._peg_._1465 or 1590_._470_._peg_._1965 or 1590_._470_._peg_._295)

34. cytochrome oxidase bo3 (ubiquinol-8: 2.5 protons)
   0.5 O2 [cytosol] + 2.5 H+ [cytosol] + Ubiquinol-8 [cytosol] -> H2O [cytosol] + 2.5 H+ [extracellular] + Ubiquinone-8 [cytosol]
   Genes: 1590_._470_._peg_._964 and 1590_._470_._peg_._965

35. Choline ABC transport
   H2O [cytosol] + ATP [cytosol] + Choline sulfate [extracellular] -> ADP [cytosol] + Phosphate [cytosol] + H+ [cytosol] + Choline sulfate [cytosol]
   Genes: 1590_._470_._peg_._1336

36. zinc transport via ABC system, EC 3.A.1.15.-, 7.2.2.s
   H2O [cytosol] + ATP [cytosol] + Zn2+ [extracellular] -> ADP [cytosol] + Phosphate [cytosol] + Zn2+ [cytosol] + H+ [cytosol]
   Genes: 1590_._470_._peg_._415

37. choline transport via ABC system
   H2O [cytosol] + ATP [cytosol] + Choline [extracellular] -> ADP [cytosol] + Phosphate [cytosol] + H+ [cytosol] + Choline [cytosol]
   Genes: 1590_._470_._peg_._1336

38. oligopeptide-transporting ATPase, EC 3.6.3.23, 3.A.1.5.-
   H2O [cytosol] + ATP [cytosol] + ala-L-asp-L [extracellular] -> ADP [cytosol] + Phosphate [cytosol] + H+ [cytosol] + ala-L-asp-L [cytosol]
   Genes: 1590_._470_._peg_._1064 or 1590_._470_._peg_._1062 or 1590_._470_._peg_._1063 or (1590_._470_._peg_._1060 or 1590_._470_._peg_._17 or 1590_._470_._peg_._177 or 1590_._470_._peg_._178 or 1590_._470_._peg_._3050 or 1590_._470_._peg_._653 or 1590_._470_._peg_._79)

39. Gly-Phe ABC transporters, EC 3.A.1.5.-
   H2O [cytosol] + ATP [cytosol] + Gly-Phe [extracellular] -> ADP [cytosol] + Phosphate [cytosol] + H+ [cytosol] + Gly-Phe [cytosol]
   Genes: 1590_._470_._peg_._1064 or 1590_._470_._peg_._1062 or 1590_._470_._peg_._1063 or (1590_._470_._peg_._1060 or 1590_._470_._peg_._17 or 1590_._470_._peg_._177 or 1590_._470_._peg_._178 or 1590_._470_._peg_._3050 or 1590_._470_._peg_._653 or 1590_._470_._peg_._79)

40. D-serine transport via proton symport, EC 2.A.3.1.-
   H+ [extracellular] + D-Serine [extracellular] <-> H+ [cytosol] + D-Serine [cytosol]
   Genes: 1590_._470_._peg_._1525 or 1590_._470_._peg_._1864 or 1590_._470_._peg_._2816

41. SERt2, EC 2.A.42.-.-
   L-Serine [extracellular] + H+ [extracellular] <-> L-Serine [cytosol] + H+ [cytosol]
   Genes: (1590_._470_._peg_._1525 or 1590_._470_._peg_._1864 or 1590_._470_._peg_._2816) or 1590_._470_._peg_._448

42. D-xylose transport in via proton symport
   H+ [extracellular] + Xylose [extracellular] <-> H+ [cytosol] + Xylose [cytosol]
   Genes: 1590_._470_._peg_._2985 or (1590_._470_._peg_._286 or 1590_._470_._peg_._837)

43. D-methionine transport via ABC system, EC 7.4.2.j
   H2O [cytosol] + ATP [cytosol] + D-Methionine [extracellular] -> ADP [cytosol] + Phosphate [cytosol] + H+ [cytosol] + D-Methionine [cytosol]
   Genes: (1590_._470_._peg_._1464 or 1590_._470_._peg_._1966 or 1590_._470_._peg_._297) and (1590_._470_._peg_._1465 or 1590_._470_._peg_._1965 or 1590_._470_._peg_._295)

44. Butyro-betaine ABC transport
   H2O [cytosol] + ATP [cytosol] + Butyro-betaine [extracellular] -> ADP [cytosol] + Phosphate [cytosol] + H+ [cytosol] + Butyro-betaine [cytosol]
   Genes: (1590_._470_._peg_._3075 or 1590_._470_._peg_._323) and (1590_._470_._peg_._3076 or 1590_._470_._peg_._322) and 1590_._470_._peg_._322

45. Gly-Cys ABC transporters, EC 3.A.1.5.-
   H2O [cytosol] + ATP [cytosol] + Gly-Cys [extracellular] -> ADP [cytosol] + Phosphate [cytosol] + H+ [cytosol] + Gly-Cys [cytosol]
   Genes: 1590_._470_._peg_._1064 or 1590_._470_._peg_._1062 or 1590_._470_._peg_._1063 or (1590_._470_._peg_._1060 or 1590_._470_._peg_._17 or 1590_._470_._peg_._177 or 1590_._470_._peg_._178 or 1590_._470_._peg_._3050 or 1590_._470_._peg_._653 or 1590_._470_._peg_._79)

46. Xanthine ion-coupled transport, EC 2.A.40.-.-
   H+ [extracellular] + XAN [extracellular] <-> H+ [cytosol] + XAN [cytosol]
   Genes: 1590_._470_._peg_._2271

47. oligopeptide-transporting ATPase, EC 3.6.3.23, 3.A.1.5.-
   H2O [cytosol] + ATP [cytosol] + Gly-Gln [extracellular] -> ADP [cytosol] + Phosphate [cytosol] + H+ [cytosol] + Gly-Gln [cytosol]
   Genes: 1590_._470_._peg_._1064 or 1590_._470_._peg_._1062 or 1590_._470_._peg_._1063 or (1590_._470_._peg_._1060 or 1590_._470_._peg_._17 or 1590_._470_._peg_._177 or 1590_._470_._peg_._178 or 1590_._470_._peg_._3050 or 1590_._470_._peg_._653 or 1590_._470_._peg_._79)

48. allantoin transport in via proton symport
   H+ [extracellular] + Allantoin [extracellular] <-> H+ [cytosol] + Allantoin [cytosol]
   Genes: 1590_._470_._peg_._2846

49. riboflavin transport in via proton symport
   H+ [extracellular] + Riboflavin [extracellular] <-> H+ [cytosol] + Riboflavin [cytosol]
   Genes: 1590_._470_._peg_._1548

50. D-alanine transport via proton symport, EC 2.A.3.1.-
   H+ [extracellular] + D-Alanine [extracellular] <-> H+ [cytosol] + D-Alanine [cytosol]
   Genes: (1590_._470_._peg_._1525 or 1590_._470_._peg_._1864 or 1590_._470_._peg_._2816) or (1590_._470_._peg_._1525 or 1590_._470_._peg_._1864 or 1590_._470_._peg_._2816)

51. D-galactose transport in via proton symport
   H+ [extracellular] + Galactose [extracellular] <-> H+ [cytosol] + Galactose [cytosol]
   Genes: 1590_._470_._peg_._2985 or 1590_._470_._peg_._444

52. cytosine transport in via proton symport
   H+ [extracellular] + Cytosine [extracellular] <-> H+ [cytosol] + Cytosine [cytosol]
   Genes: 1590_._470_._peg_._2846

53. Na+/malate symporter
   L-Malate [extracellular] + Na+ [extracellular] <-> L-Malate [cytosol] + Na+ [cytosol]
   Genes: 1590_._470_._peg_._47 or 1590_._470_._peg_._936

54. a-ketoglutarate/malate translocator, extracellular
   2-Oxoglutarate [cytosol] + L-Malate [extracellular] <-> 2-Oxoglutarate [extracellular] + L-Malate [cytosol]
   Genes: 1590_._470_._peg_._925

55. Transport of a-ketoglutarate, extracellular, EC 2.A.1.6.-
   2-Oxoglutarate [extracellular] + H+ [extracellular] <-> 2-Oxoglutarate [cytosol] + H+ [cytosol]
   Genes: 1590_._470_._peg_._47 or 1590_._470_._peg_._936

56. Maltose permease MAL31, EC 2.A.56.-.-
   H+ [extracellular] + L-Malate [extracellular] <-> H+ [cytosol] + L-Malate [cytosol]
   Genes: 1590_._470_._peg_._47 or 1590_._470_._peg_._936

57. Thiamine transporter
   H+ [extracellular] + Thiamin [extracellular] <-> H+ [cytosol] + Thiamin [cytosol]
   Genes: 1590_._470_._peg_._2846

58. L-lactate reversible transport via proton symport
   H+ [extracellular] + L-Lactate [extracellular] <-> H+ [cytosol] + L-Lactate [cytosol]
   Genes: 1590_._470_._peg_._1528

59. L-lysine reversible transport via proton symport
   L-Lysine [extracellular] + H+ [extracellular] <-> L-Lysine [cytosol] + H+ [cytosol]
   Genes: 1590_._470_._peg_._861

60. Glycine betaine transport via ABC system, EC 3.A.1.12.-
   H2O [cytosol] + ATP [cytosol] + BET [extracellular] -> ADP [cytosol] + Phosphate [cytosol] + H+ [cytosol] + BET [cytosol]
   Genes: ((1590_._470_._peg_._3075 or 1590_._470_._peg_._323) and (1590_._470_._peg_._3076 or 1590_._470_._peg_._322) and 1590_._470_._peg_._322) or (1590_._470_._peg_._3075 or 1590_._470_._peg_._323)

61. Gly-Try ABC transporters, EC 3.A.1.5.-
   H2O [cytosol] + ATP [cytosol] + Gly-Tyr [extracellular] -> ADP [cytosol] + Phosphate [cytosol] + H+ [cytosol] + Gly-Tyr [cytosol]
   Genes: 1590_._470_._peg_._1064 or 1590_._470_._peg_._1062 or 1590_._470_._peg_._1063 or (1590_._470_._peg_._1060 or 1590_._470_._peg_._17 or 1590_._470_._peg_._177 or 1590_._470_._peg_._178 or 1590_._470_._peg_._3050 or 1590_._470_._peg_._653 or 1590_._470_._peg_._79)

62. ATP phosphohydrolase (ferric-ion-transporting), EC 3.6.3.30, 7.2.2.e
   H2O [cytosol] + ATP [cytosol] + fe3 [extracellular] -> ADP [cytosol] + Phosphate [cytosol] + H+ [cytosol] + fe3 [cytosol]

63. Proton sodium antiport
   H+ [cytosol] + Na+ [extracellular] <-> H+ [extracellular] + Na+ [cytosol]
   Genes: (1590_._470_._peg_._2376 or 1590_._470_._peg_._357) or (1590_._470_._peg_._2194 or 1590_._470_._peg_._2244 or 1590_._470_._peg_._682 or 1590_._470_._peg_._762) or (1590_._470_._peg_._2194 or 1590_._470_._peg_._2244 or 1590_._470_._peg_._682 or 1590_._470_._peg_._762)

64. manganese transport in via proton symport, EC 2.A.55.-.-
   Mn2+ [extracellular] + H+ [extracellular] -> Mn2+ [cytosol] + H+ [cytosol]
   Genes: 1590_._470_._peg_._1086 or 1590_._470_._peg_._231 or 1590_._470_._peg_._2535

65. cobalt transport in/out via permease (no H+)
   Co2+ [cytosol] <-> Co2+ [extracellular]
   Genes: 1590_._470_._peg_._1830

66. arsenobetaine transport in via ABC system
   H2O [cytosol] + ATP [cytosol] + ARSENOBETAINE [extracellular] -> ADP [cytosol] + Phosphate [cytosol] + H+ [cytosol] + ARSENOBETAINE [cytosol]
   Genes: (1590_._470_._peg_._3075 or 1590_._470_._peg_._323) and (1590_._470_._peg_._3076 or 1590_._470_._peg_._322) and 1590_._470_._peg_._322

67. L-methionine S-oxide transport via ABC system
   H2O [cytosol] + ATP [cytosol] + L-Methionine S-oxide [extracellular] -> ADP [cytosol] + Phosphate [cytosol] + H+ [cytosol] + L-Methionine S-oxide [cytosol]
   Genes: (1590_._470_._peg_._1464 or 1590_._470_._peg_._1966 or 1590_._470_._peg_._297) and (1590_._470_._peg_._1465 or 1590_._470_._peg_._1965 or 1590_._470_._peg_._295)

68. Mercury (Hg+2) ABC transporter
   H2O [cytosol] + ATP [cytosol] + Hg2+ [cytosol] -> ADP [cytosol] + Phosphate [cytosol] + H+ [cytosol] + Hg2+ [extracellular]
   Genes: 1590_._470_._peg_._2587 or 1590_._470_._peg_._2805 or 1590_._470_._peg_._2837

69. oligopeptide-transporting ATPase, EC 3.6.3.23, 3.A.1.5.-
   H2O [cytosol] + ATP [cytosol] + Ala-Leu [extracellular] -> ADP [cytosol] + Phosphate [cytosol] + H+ [cytosol] + Ala-Leu [cytosol]
   Genes: 1590_._470_._peg_._1064 or 1590_._470_._peg_._1062 or 1590_._470_._peg_._1063 or (1590_._470_._peg_._1060 or 1590_._470_._peg_._17 or 1590_._470_._peg_._177 or 1590_._470_._peg_._178 or 1590_._470_._peg_._3050 or 1590_._470_._peg_._653 or 1590_._470_._peg_._79)

70. oligopeptide-transporting ATPase, EC 3.6.3.23
   H2O [cytosol] + ATP [cytosol] + gly-asp-L [extracellular] -> ADP [cytosol] + Phosphate [cytosol] + H+ [cytosol] + gly-asp-L [cytosol]
   Genes: 1590_._470_._peg_._1064 or 1590_._470_._peg_._1062 or 1590_._470_._peg_._1063 or (1590_._470_._peg_._1060 or 1590_._470_._peg_._17 or 1590_._470_._peg_._177 or 1590_._470_._peg_._178 or 1590_._470_._peg_._3050 or 1590_._470_._peg_._653 or 1590_._470_._peg_._79)

71. cytochrome oxidase bd (menaquinol-8: 2 protons)
   0.5 O2 [cytosol] + 2 H+ [cytosol] + Menaquinol 8 [cytosol] -> H2O [cytosol] + 2 H+ [extracellular] + Menaquinone 8 [cytosol]
   Genes: 1590_._470_._peg_._964 or 1590_._470_._peg_._965

72. monosaccharide-transporting ATPase, EC 3.6.3.17
   H2O [cytosol] + ATP [cytosol] + D-Ribose [extracellular] -> ADP [cytosol] + Phosphate [cytosol] + H+ [cytosol] + D-Ribose [cytosol]
   Genes: 1590_._470_._peg_._3011

73. Hypoxanthine ion-coupled transport
   H+ [extracellular] + HYXN [extracellular] <-> H+ [cytosol] + HYXN [cytosol]
   Genes: 1590_._470_._peg_._2273 or 1590_._470_._peg_._717

74. Crotono-betaine ABC transport
   H2O [cytosol] + ATP [cytosol] + crotonobetaine [extracellular] -> ADP [cytosol] + Phosphate [cytosol] + H+ [cytosol] + crotonobetaine [cytosol]
   Genes: (1590_._470_._peg_._3075 or 1590_._470_._peg_._323) and (1590_._470_._peg_._3076 or 1590_._470_._peg_._322) and 1590_._470_._peg_._322

75. Dipeptide transport via ABC system (gly-pro-L), EC 3.A.1.5.-
   H2O [cytosol] + ATP [cytosol] + gly-pro-L [extracellular] -> ADP [cytosol] + Phosphate [cytosol] + H+ [cytosol] + gly-pro-L [cytosol]
   Genes: 1590_._470_._peg_._1064 or 1590_._470_._peg_._1062 or 1590_._470_._peg_._1063 or (1590_._470_._peg_._1060 or 1590_._470_._peg_._17 or 1590_._470_._peg_._177 or 1590_._470_._peg_._178 or 1590_._470_._peg_._3050 or 1590_._470_._peg_._653 or 1590_._470_._peg_._79)

76. Gly-Leu ABC transporters, EC 3.A.1.5.-
   H2O [cytosol] + ATP [cytosol] + Gly-Leu [extracellular] -> ADP [cytosol] + Phosphate [cytosol] + H+ [cytosol] + Gly-Leu [cytosol]
   Genes: 1590_._470_._peg_._1064 or 1590_._470_._peg_._1062 or 1590_._470_._peg_._1063 or (1590_._470_._peg_._1060 or 1590_._470_._peg_._17 or 1590_._470_._peg_._177 or 1590_._470_._peg_._178 or 1590_._470_._peg_._3050 or 1590_._470_._peg_._653 or 1590_._470_._peg_._79)

77. Biotin ABC transporter
   H2O [cytosol] + ATP [cytosol] + BIOT [extracellular] -> ADP [cytosol] + Phosphate [cytosol] + H+ [cytosol] + BIOT [cytosol]
   Genes: 1590_._470_._peg_._291

78. ABC-type manganese permease complex, EC 3.6.3.35, 3.A.1.15.-, 7.2.2.c
   H2O [cytosol] + ATP [cytosol] + Mn2+ [extracellular] -> ADP [cytosol] + Phosphate [cytosol] + Mn2+ [cytosol] + H+ [cytosol]
   Genes: 1590_._470_._peg_._931 and 1590_._470_._peg_._932 and 1590_._470_._peg_._933

79. O2 transport via diffusion
   O2 [extracellular] <-> O2 [cytosol]

80. Dipeptide transport via ABC system (gly-glu)
   H2O [cytosol] + ATP [cytosol] + gly-glu-L [extracellular] -> ADP [cytosol] + Phosphate [cytosol] + H+ [cytosol] + gly-glu-L [cytosol]
   Genes: 1590_._470_._peg_._1064 or 1590_._470_._peg_._1062 or 1590_._470_._peg_._1063 or (1590_._470_._peg_._1060 or 1590_._470_._peg_._17 or 1590_._470_._peg_._177 or 1590_._470_._peg_._178 or 1590_._470_._peg_._3050 or 1590_._470_._peg_._653 or 1590_._470_._peg_._79)

81. oligopeptide-transporting ATPase, EC 3.6.3.23, 3.A.1.5.-
   H2O [cytosol] + ATP [cytosol] + Ala-Gln [extracellular] -> ADP [cytosol] + Phosphate [cytosol] + H+ [cytosol] + Ala-Gln [cytosol]
   Genes: 1590_._470_._peg_._1064 or 1590_._470_._peg_._1062 or 1590_._470_._peg_._1063 or (1590_._470_._peg_._1060 or 1590_._470_._peg_._17 or 1590_._470_._peg_._177 or 1590_._470_._peg_._178 or 1590_._470_._peg_._3050 or 1590_._470_._peg_._653 or 1590_._470_._peg_._79)

82. Uracil permease, EC 2.A.40.-.-
   H+ [extracellular] + Uracil [extracellular] <-> H+ [cytosol] + Uracil [cytosol]
   Genes: 1590_._470_._peg_._2846 or 1590_._470_._peg_._1983

83. ATP phosphohydrolase (polar-amino-acid-importing), EC 3.6.3.21, 7.4.2.1
   H2O [cytosol] + ATP [cytosol] + L-Glutamine [extracellular] -> ADP [cytosol] + Phosphate [cytosol] + L-Glutamine [cytosol] + H+ [cytosol]
   Genes: 1590_._470_._peg_._741

84. Dipeptide transport via ABC system (met-ala), EC 3.A.1.5.-
   H2O [cytosol] + ATP [cytosol] + met-L-ala-L [extracellular] -> ADP [cytosol] + Phosphate [cytosol] + H+ [cytosol] + met-L-ala-L [cytosol]
   Genes: 1590_._470_._peg_._1064 or 1590_._470_._peg_._1062 or 1590_._470_._peg_._1063 or (1590_._470_._peg_._1060 or 1590_._470_._peg_._17 or 1590_._470_._peg_._177 or 1590_._470_._peg_._178 or 1590_._470_._peg_._3050 or 1590_._470_._peg_._653 or 1590_._470_._peg_._79)

85. Dipeptide transport via ABC system (gly-asn), EC 3.A.1.5.-
   H2O [cytosol] + ATP [cytosol] + gly-asn-L [extracellular] -> ADP [cytosol] + Phosphate [cytosol] + H+ [cytosol] + gly-asn-L [cytosol]
   Genes: 1590_._470_._peg_._1064 or 1590_._470_._peg_._1062 or 1590_._470_._peg_._1063 or (1590_._470_._peg_._1060 or 1590_._470_._peg_._17 or 1590_._470_._peg_._177 or 1590_._470_._peg_._178 or 1590_._470_._peg_._3050 or 1590_._470_._peg_._653 or 1590_._470_._peg_._79)

86. Potassium uptake, EC 1.A.1.-.-
   K+ [extracellular] <-> K+ [cytosol]
   Genes: 1590_._470_._peg_._1884

87. oligopeptide-transporting ATPase, EC 3.6.3.23, 3.A.1.5.-
   H2O [cytosol] + ATP [cytosol] + Ala-His [extracellular] -> ADP [cytosol] + Phosphate [cytosol] + H+ [cytosol] + Ala-His [cytosol]
   Genes: 1590_._470_._peg_._1064 or 1590_._470_._peg_._1062 or 1590_._470_._peg_._1063 or (1590_._470_._peg_._1060 or 1590_._470_._peg_._17 or 1590_._470_._peg_._177 or 1590_._470_._peg_._178 or 1590_._470_._peg_._3050 or 1590_._470_._peg_._653 or 1590_._470_._peg_._79)

88. thiamine transport via ABC system, EC 7.6.2.p
   H2O [cytosol] + ATP [cytosol] + Thiamin [extracellular] -> ADP [cytosol] + Phosphate [cytosol] + H+ [cytosol] + Thiamin [cytosol]
   Genes: 1590_._470_._peg_._192 and 1590_._470_._peg_._193

89. CO2 transporter via diffusion
   CO2 [extracellular] <-> CO2 [cytosol]

90. Octadecanoate transport via proton symport
   H+ [extracellular] + ocdca [extracellular] -> H+ [cytosol] + ocdca [cytosol]

91. nonpolar-amino-acid-transporting ATPase, EC 3.6.3.22
   H2O [cytosol] + ATP [cytosol] + L-Isoleucine [extracellular] -> ADP [cytosol] + Phosphate [cytosol] + H+ [cytosol] + L-Isoleucine [cytosol]

92. ATP-dependent permease AUS1
   Lanosterol [extracellular] -> Lanosterol [cytosol]

93. chlorideion transport out via diffusion
   Cl- [extracellular] -> Cl- [cytosol]

94. calcium transport in/out via proton antiporter, EC 2.A.19.-.-
   Ca2+ [extracellular] + H+ [cytosol] -> Ca2+ [cytosol] + H+ [extracellular]

95. NADH dehydrogenase (demethylmenaquinone-8 & 2.8 protons), EC 1.6.5.3
   NAD [cytosol] + 2.8 H+ [extracellular] + 2-Demethylmenaquinol 8 [cytosol] -> NADH [cytosol] + 3.8 H+ [cytosol] + 2-Demethylmenaquinone 8 [cytosol]

96. Pantothenate sodium symporter
   PAN [extracellular] + Na+ [extracellular] -> PAN [cytosol] + Na+ [cytosol]

97. sulfate transport in via proton symport, EC 2.A.53.-.-
   Sulfate [extracellular] + H+ [extracellular] -> Sulfate [cytosol] + H+ [cytosol]

98. spermidine transport via ABC system, EC 3.6.3.31
   H2O [cytosol] + ATP [cytosol] + Spermidine [extracellular] -> ADP [cytosol] + Phosphate [cytosol] + H+ [cytosol] + Spermidine [cytosol]

99. Menaquinone transport
   Menaquinone 7 [extracellular] -> Menaquinone 7 [cytosol]

100. nonpolar-amino-acid-transporting ATPase, EC 3.6.3.22
   H2O [cytosol] + ATP [cytosol] + L-Valine [extracellular] -> ADP [cytosol] + Phosphate [cytosol] + H+ [cytosol] + L-Valine [cytosol]

101. Heme transport via ABC system
   H2O [cytosol] + ATP [cytosol] + Heme [extracellular] -> ADP [cytosol] + Phosphate [cytosol] + Heme [cytosol] + H+ [cytosol]

102. NMN permease
   Nicotinamide ribonucleotide [extracellular] -> Nicotinamide ribonucleotide [cytosol]

103. folate transport via proton simport
   H+ [extracellular] + Folate [extracellular] -> H+ [cytosol] + Folate [cytosol]

104. Copper transport via ABC system
   H2O [cytosol] + ATP [cytosol] + Cu2+ [extracellular] -> ADP [cytosol] + Phosphate [cytosol] + Cu2+ [cytosol] + H+ [cytosol]
   Genes: 1590_._470_._peg_._2587 or 1590_._470_._peg_._2805 or 1590_._470_._peg_._2837

105. Copper-transporting ATPase, EC 3.6.3.-, 3.6.3.4, 3.A.3.-.-
   H2O [cytosol] + ATP [cytosol] + Cu2+ [cytosol] -> ADP [cytosol] + Phosphate [cytosol] + Cu2+ [extracellular] + H+ [cytosol]
   Genes: 1590_._470_._peg_._2587 or 1590_._470_._peg_._2805 or 1590_._470_._peg_._2837

106. Mg2+-importing ATPase, EC 3.6.3.2, 7.2.2.m
   H2O [cytosol] + ATP [cytosol] + Mg [extracellular] -> ADP [cytosol] + Phosphate [cytosol] + H+ [cytosol] + Mg [cytosol]

107. magnesium transport in/out via permease (no H+), EC 1.A.35.-.-
   Mg [cytosol] <-> Mg [extracellular]
   Genes: 1590_._470_._peg_._1830

Subsystem: Transport